One subsystem of Path2Models BMID000000141239, a genome-scale metabolic model of Clostridium beijerinckii (strain ATCC 51743 / NCIMB 8052): 26 reactions and 26 genes.
The model assigns no subsystems; reactions are grouped by the KEGG pathway of their KEGG reaction, so a group may be only a fragment of its pathway. Arrows are two-way because the pipeline did not curate directions.

1. 5,10-Methylenetetrahydrofolate:dUMP C-methyltransferase, EC 2.1.1.45
   (6R)-5,10-methylenetetrahydrofolate + dUMP <-> dTMP + dihydrofolate(2-)  (intracellular)
   Genes: Cbei_4952 or MetaCyc_GHL5_5074_MONOMER
   KEGG R02101

2. 5,6,7,8-tetrahydrofolate:NAD+ oxidoreductase, EC 1.5.1.3
   H(+) + NADH(2-) + dihydrofolate(2-) <-> (6S)-5,6,7,8-tetrahydrofolate + NAD(+)  (intracellular)
   Genes: Cbei_4953
   KEGG R00936

3. dihydrofolate:NAD+ oxidoreductase, EC 1.5.1.3
   H(+) + NADH(2-) + folate <-> dihydrofolate(2-) + NAD(+)  (intracellular)
   Genes: Cbei_4953
   KEGG R02235

4. 5,6,7,8-tetrahydrofolate:NADP+ oxidoreductase, EC 1.5.1.3
   H(+) + dihydrofolate(2-) + NADPH <-> NADP(+) + (6S)-5,6,7,8-tetrahydrofolate  (intracellular)
   Genes: Cbei_4953 or MetaCyc_GHL5_5075_MONOMER
   KEGG R00939

5. dihydrofolate:NADP+ oxidoreductase, EC 1.5.1.3
   H(+) + NADPH + folate <-> dihydrofolate(2-) + NADP(+)  (intracellular)
   Genes: Cbei_4953
   KEGG R02236

6. 5,10-methylenetetrahydrofolate:NADP+ oxidoreductase, EC 1.5.1.5
   (6R)-5,10-methylenetetrahydrofolate + NADP(+) <-> (6R)-5,10-methenyltetrahydrofolate + NADPH  (intracellular)
   Genes: Cbei_1702 or MetaCyc_GHL5_1778_MONOMER
   KEGG R01220

7. R04326, EC 2.1.2.2
   H2O + N(1)-(5-phospho-D-ribosyl)glycinamide(1-) + (6R)-5,10-methenyltetrahydrofolate <-> 2 H(+) + N(2)-formyl-N(1)-(5-phospho-D-ribosyl)glycinamide(2-) + (6S)-5,6,7,8-tetrahydrofolate  (intracellular)
   Genes: Cbei_1058
   KEGG R04326

8. 10-Formyltetrahydrofolate:5'-phosphoribosylglycinamide formyltransferase, EC 2.1.2.2
   H(+) + N(2)-formyl-N(1)-(5-phospho-D-ribosyl)glycinamide(2-) + (6S)-5,6,7,8-tetrahydrofolate <-> 10-formyltetrahydrofolate(2-) + N(1)-(5-phospho-D-ribosyl)glycinamide(1-)  (intracellular)
   Genes: Cbei_1058 or Cbei_0101 or Cbei_1059 or Cbei_3561 or MetaCyc_GHL5_1130_MONOMER
   KEGG R04325

9. 10-Formyltetrahydrofolate:5'-phosphoribosyl-5-amino-4-imidazolecarboxamide formyltransferase, EC 2.1.2.3
   10-formyltetrahydrofolate(2-) + 5-amino-1-(5-phospho-D-ribosyl)imidazole-4-carboxamide(2-) <-> 5-formamido-1-(5-phospho-D-ribosyl)imidazole-4-carboxamide(2-) + (6S)-5,6,7,8-tetrahydrofolate  (intracellular)
   Genes: Cbei_1059 or Cbei_3561 or Cbei_0101 or Cbei_1058 or MetaCyc_GHL5_1131_MONOMER or MetaCyc_GHL5_3660_MONOMER
   KEGG R04560

10. 5,10-Methylenetetrahydrofolate:glycine hydroxymethyltransferase, EC 2.1.2.1
   (6R)-5,10-methylenetetrahydrofolate + H2O + glycine <-> L-serine + (6S)-5,6,7,8-tetrahydrofolate  (intracellular)
   Genes: Cbei_1868 or MetaCyc_GHL5_1947_MONOMER or MetaCyc_GHL5_4257_MONOMER
   KEGG R00945

11. 5-Methyltetrahydrofolate:L-homocysteine S-methyltransferase, EC 2.1.1.13, 2.1.1.14
   L-methionine zwitterion + (6S)-5,6,7,8-tetrahydrofolate <-> homocysteine zwitterion + 5-methyltetrahydrofolate(2-)  (intracellular)
   Genes: Cbei_1402 or Cbei_3100 or Cbei_1828 or Cbei_2329 or MetaCyc_GHL5_3195_MONOMER
   KEGG R00946

12. 5-methyltetrahydrofolate:ferredoxin oxidoreductase, EC 1.5.7.1
   2 H(+) + 2 reduced ferredoxin + (6R)-5,10-methylenetetrahydrofolate <-> 2 oxidized ferredoxin + 5-methyltetrahydrofolate(2-)  (intracellular)
   Genes: MetaCyc_GHL5_1907_MONOMER
   KEGG R01217

13. 5-methyltetrahydrofolate:NAD+ oxidoreductase, EC 1.5.1.20
   H(+) + NADH(2-) + (6R)-5,10-methylenetetrahydrofolate <-> 5-methyltetrahydrofolate(2-) + NAD(+)  (intracellular)
   Genes: MetaCyc_GHL5_1907_MONOMER
   KEGG R07168

14. Trimethylsulfonium:tetrahydrofolate N-methyltransferase, EC 2.1.1.19
   H(+) + 5-methyltetrahydrofolate(2-) + dimethyl sulfide <-> trimethylsulfonium + (6S)-5,6,7,8-tetrahydrofolate  (intracellular)
   KEGG R02573

15. 10-Formyltetrahydrofolate:L-methionyl-tRNA N-formyltransferase, EC 2.1.2.9
   (6S)-5,6,7,8-tetrahydrofolate + N-formylmethionyl-tRNA(fMet) <-> 10-formyltetrahydrofolate(2-) + Met-tRNA(Met)  (intracellular)
   Genes: Cbei_1146
   KEGG R03940

16. 5,10-Methenyltetrahydrofolate 5-hydrolase (decyclizing), EC 3.5.4.9, 6.3.4.3
   H2O + (6R)-5,10-methenyltetrahydrofolate <-> H(+) + 10-formyltetrahydrofolate(2-)  (intracellular)
   Genes: Cbei_1702 or MetaCyc_GHL5_1778_MONOMER
   KEGG R01655

17. Formate:tetrahydrofolate ligase (ADP-forming), EC 3.5.4.9, 6.3.4.3
   ATP + formate + (6S)-5,6,7,8-tetrahydrofolate <-> 10-formyltetrahydrofolate(2-) + ADP + phosphate  (intracellular)
   Genes: Cbei_0101 or Cbei_1058 or Cbei_1059 or Cbei_3561 or MetaCyc_GHL5_121_MONOMER
   KEGG R00943

18. 10-Formyltetrahydrofolate amidohydrolase, EC 3.5.1.10
   H2O + 10-formyltetrahydrofolate(2-) <-> H(+) + formate + (6S)-5,6,7,8-tetrahydrofolate  (intracellular)
   KEGG R00944

19. 5,6,7,8-tetrahydrofolate:NAD+ oxidoreductase, EC 1.5.1.3
   2 H(+) + 2 NADH(2-) + folate <-> (6S)-5,6,7,8-tetrahydrofolate + 2 NAD(+)  (intracellular)
   Genes: Cbei_4953
   KEGG R00937

20. 5,10-methylenetetrahydrofolate:NAD+ oxidoreductase, EC 1.5.1.15, 1.5.1.5
   (6R)-5,10-methylenetetrahydrofolate + NAD(+) <-> NADH(2-) + (6R)-5,10-methenyltetrahydrofolate  (intracellular)
   Genes: Cbei_1702 or MetaCyc_GHL5_1778_MONOMER
   KEGG R01218

21. 5-Formyltetrahydrofolate cyclo-ligase (ADP-forming), EC 6.3.3.2
   H(+) + ATP + 5-Formyltetrahydrofolate <-> H(+) + (6R)-5,10-methenyltetrahydrofolate + ADP + phosphate  (intracellular)
   Genes: Cbei_0291
   KEGG R02301

22. 5-Formiminotetrahydrofolate ammonia-lyase (cyclizing), EC 4.3.1.4
   2 H(+) + 5-formimidoyltetrahydrofolate(2-) <-> NH4(+) + (6R)-5,10-methenyltetrahydrofolate  (intracellular)
   KEGG R02302

23. S-aminomethyldihydrolipoylprotein:(6S)-tetrahydrofolate aminomethyltransferase (ammonia-forming), EC 2.1.2.10
   NH4(+) + dihydrolipoylprotein + (6R)-5,10-methylenetetrahydrofolate <-> (6S)-5,6,7,8-tetrahydrofolate + S(8)-aminomethyldihydrolipoylprotein  (intracellular)
   Genes: Cbei_1868
   KEGG R04125

24. 5,6,7,8-tetrahydrofolate:NADP+ oxidoreductase, EC 1.5.1.3
   2 H(+) + 2 NADPH + folate <-> 2 NADP(+) + (6S)-5,6,7,8-tetrahydrofolate  (intracellular)
   Genes: Cbei_4953
   KEGG R00940

25. 5,10-Methylenetetrahydrofolate:D-alanine 2-hydroxymethyltransferase, EC 2.1.2.7
   D-alanine zwitterion + (6R)-5,10-methylenetetrahydrofolate + H2O <-> 2-methylserine zwitterion + (6S)-5,6,7,8-tetrahydrofolate  (intracellular)
   Genes: Cbei_1868
   KEGG R01225

26. 5-Formiminotetrahydrofolate:glycine N-formiminotransferase, EC 2.1.2.4
   glycine + 5-formimidoyltetrahydrofolate(2-) <-> N-formimidoylglycine zwitterion + (6S)-5,6,7,8-tetrahydrofolate  (intracellular)
   Genes: MetaCyc_GHL5_1803_MONOMER
   KEGG R02729

Subsystem: One carbon pool by folate